Brevundimonas-naejangsanensis (paromita98/RECONSTRUCTION-OF-GENOME-SCALE-METABOLIC-MODEL): 10-trans-heptadecenoyl-CoA degradation (MFE-dependent, yeast)
Organism: Brevundimonas naejangsanensis
19 reactions and 2 genes.

- CoA + 3-Oxoadipyl-CoA => Acetyl-CoA + Succinyl-CoA in the cytosol. Succinyl-CoA:acetyl-CoA C-acyltransferase (EC 2.3.1.9, 2.3.1.16), encoded by NZ_CP032707_1_1318063_1319265 or NZ_CP032707_1_649730_648540. KEGG R00829; MetaNetX MNXR94967.
- Acetyl-CoA + Propionyl-CoA <=> CoA + 2-Methylacetoacetyl-CoA in the cytosol. acetyl-CoA:propanoyl-CoA 2-C-acetyltransferase (EC 2.3.1.9, 2.3.1.16), encoded by NZ_CP032707_1_1318063_1319265 or NZ_CP032707_1_649730_648540. KEGG R00927; MetaNetX MNXR95195.
- Acetyl-CoA + Butyryl-CoA <=> CoA + 3-Oxohexanoyl-CoA in the cytosol. butanoyl-CoA:acetyl-CoA C-butanoyltransferase (EC 2.3.1.9, 2.3.1.16), encoded by NZ_CP032707_1_1318063_1319265 or NZ_CP032707_1_649730_648540. KEGG R01177; MetaNetX MNXR95196.
- Acetyl-CoA + Octanoyl-CoA <=> CoA + 3-Oxodecanoyl-CoA in the cytosol. Octanoyl-CoA:acetyl-CoA C-acyltransferase (EC 2.3.1.9, 2.3.1.16), encoded by NZ_CP032707_1_1318063_1319265 or NZ_CP032707_1_649730_648540. KEGG R03778; MetaNetX MNXR95198.
- Acetyl-CoA + Myristoyl-CoA <=> CoA + 3-Oxopalmitoyl-CoA in the cytosol. myristoyl-CoA:acetylCoA C-myristoyltransferase (EC 2.3.1.9, 2.3.1.16), encoded by NZ_CP032707_1_1318063_1319265 or NZ_CP032707_1_649730_648540. KEGG R03991; MetaNetX MNXR95203.
- Acetyl-CoA + Decanoyl-CoA <=> CoA + 3-Oxododecanoyl-CoA in the cytosol. Decanoyl-CoA:acetyl-CoA C-acyltransferase (EC 2.3.1.9, 2.3.1.16), encoded by NZ_CP032707_1_1318063_1319265 or NZ_CP032707_1_649730_648540. KEGG R04742; MetaNetX MNXR95200.
- Acetyl-CoA + Hexanoyl-CoA <=> CoA + 3-Oxooctanoyl-CoA in the cytosol. Hexanoyl-CoA:acetyl-CoA C-acyltransferase (EC 2.3.1.9, 2.3.1.16), encoded by NZ_CP032707_1_1318063_1319265 or NZ_CP032707_1_649730_648540. KEGG R04747; MetaNetX MNXR109092.
- CoA + Benzoyl acetyl-CoA <=> H+ + Acetyl-CoA + Benzoyl-CoA in the cytosol. rxn03796 (EC 2.3.1.9, 2.3.1.16), encoded by NZ_CP032707_1_1318063_1319265 or NZ_CP032707_1_649730_648540. KEGG R05506; MetaNetX MNXR109642.
- Acetyl-CoA + Acyl-CoA <=> CoA + 3-Oxoacyl-CoA in the cytosol. Acyl-CoA:acetyl-CoA C-acyltransferase (EC 2.3.1.9, 2.3.1.16), encoded by NZ_CP032707_1_1318063_1319265 or NZ_CP032707_1_649730_648540. KEGG R00391; MetaNetX MNXR100928.
- Acetyl-CoA + Lauroyl-CoA <=> CoA + 3-Oxotetradecanoyl-CoA in the cytosol. Lauroyl-CoA:acetyl-CoA C-acyltransferase (EC 2.3.1.9, 2.3.1.16), encoded by NZ_CP032707_1_1318063_1319265 or NZ_CP032707_1_649730_648540. KEGG R03858; MetaNetX MNXR95201.
- Acetyl-CoA + OPC6-CoA <=> CoA + 3-Oxo-OPC8-CoA in the cytosol. rxn07681 (EC 2.3.1.9, 2.3.1.16), encoded by NZ_CP032707_1_1318063_1319265 or NZ_CP032707_1_649730_648540. KEGG R07891; MetaNetX MNXR111474.
- Acetyl-CoA + OPC4-CoA <=> CoA + 3-Oxo-OPC6-CoA in the cytosol. rxn07685 (EC 2.3.1.9, 2.3.1.16), encoded by NZ_CP032707_1_1318063_1319265 or NZ_CP032707_1_649730_648540. KEGG R07895; MetaNetX MNXR111478.
- Acetyl-CoA + (+)-7-Isojasmonic acid CoA <=> CoA + 3-Oxo-OPC4-CoA in the cytosol. rxn07689 (EC 2.3.1.9, 2.3.1.16), encoded by NZ_CP032707_1_1318063_1319265 or NZ_CP032707_1_649730_648540. KEGG R07899; MetaNetX MNXR111482.
- Acetyl-CoA + (4Z,7Z,10Z,13Z,16Z,19Z)-Docosahexaenoyl-CoA <=> CoA + (6Z,9Z,12Z,15Z,18Z,21Z)-3-Oxotetracosahexa-6,9,12,15,18,21-enoyl-CoA in the cytosol. rxn07727 (EC 2.3.1.9, 2.3.1.16), encoded by NZ_CP032707_1_1318063_1319265 or NZ_CP032707_1_649730_648540. KEGG R07937; MetaNetX MNXR111520.
- Acetyl-CoA + (4Z,7Z,10Z,13Z,16Z)-Docosapentaenoyl-CoA <=> CoA + (6Z,9Z,12Z,15Z,18Z)-3-Oxotetracosapenta-6,9,12,15,18-enoyl-CoA in the cytosol. rxn07743 (EC 2.3.1.9, 2.3.1.16), encoded by NZ_CP032707_1_1318063_1319265 or NZ_CP032707_1_649730_648540. KEGG R07953; MetaNetX MNXR111536.
- CoA + 7-Methyl-3-oxo-6-octenoyl-CoA <=> Acetyl-CoA + 5-Methylhex-4-enoyl-CoA in the cytosol. 7-methyl-3-oxo-6-octenoyl-CoA:acetyl-CoA C-acyltransferase (EC 2.3.1.9, 2.3.1.16), encoded by NZ_CP032707_1_1318063_1319265 or NZ_CP032707_1_649730_648540. KEGG R08091; MetaNetX MNXR111670.
- CoA + 5-Methyl-3-oxo-4-hexenoyl-CoA <=> H+ + Acetyl-CoA + Dimethylacryloyl-CoA in the cytosol. 3-methylcrotonyl-CoA:acetyl-CoA C-acyltransferase (EC 2.3.1.9, 2.3.1.16), encoded by NZ_CP032707_1_1318063_1319265 or NZ_CP032707_1_649730_648540. KEGG R08095; MetaNetX MNXR111674.
- CoA + 3alpha,7alpha-Dihydroxy-5beta-24-oxocholestanoyl-CoA => Propionyl-CoA + Chenodeoxyglycocholoyl-CoA in the cytosol. acetyl-CoA C-acyltransferase, putative / 3-ketoacyl-CoA thiolase, putative (EC 2.3.1.9, 2.3.1.16), encoded by NZ_CP032707_1_1318063_1319265 or NZ_CP032707_1_649730_648540.
- CoA + 3-Oxostearoyl-CoA => H+ + Acetyl-CoA + Palmitoyl-CoA in the cytosol. 3-ketoacyl-CoA thiolase (EC 2.3.1.9, 2.3.1.16), encoded by NZ_CP032707_1_1318063_1319265 or NZ_CP032707_1_649730_648540.